modelKMX_Insulin (edkerk/pcSecYeastSpecies): Reactions with no subsystem (part 45 of 115)
Organism: an organism or community that the file does not name
17127 reactions and 738 genes.

8447. r_KLMA_30234_SP_degradation
   27 ATP + 27 H2O + KLMA 30234 sp -> 27 H+ + 27 ADP + 27 phosphate + 2 L-glycine + 4 L-serine + L-glutamate + 3 L-aspartate + 2 L-alanine + 3 L-threonine + L-methionine + L-leucine + 2 L-isoleucine + 2 L-proline  (cytoplasm)

8448. r_KLMA_30243_subunit_degradation
   375 ATP + 375 H2O + KLMA 30243 subunit -> 375 H+ + 375 ADP + 375 phosphate + 20 L-glycine + 15 L-serine + 20 L-glutamate + 6 L-glutamine + 17 L-aspartate + 18 L-alanine + 20 L-asparagine + 16 L-arginine + 27 L-threonine + 5 L-cysteine + 4 L-tryptophan + 8 L-methionine + 26 L-leucine + 17 L-valine + 16 L-isoleucine + 19 L-lysine + 6 L-proline + 11 L-histidine + 9 L-phenylalanine + 10 L-tyrosine  (cytoplasm)

8449. r_KLMA_30247_SP_degradation
   27 ATP + 27 H2O + KLMA 30247 sp -> 27 H+ + 27 ADP + 27 phosphate + L-glycine + L-serine + 3 L-aspartate + 4 L-alanine + L-asparagine + L-methionine + 2 L-leucine + L-isoleucine + 2 L-lysine + L-proline + L-histidine + L-phenylalanine + 2 L-tyrosine  (cytoplasm)

8450. r_KLMA_30267_SP_degradation
   27 ATP + 27 H2O + KLMA 30267 sp -> 27 H+ + 27 ADP + 27 phosphate + L-glycine + 2 L-serine + 2 L-glutamine + 5 L-alanine + L-arginine + L-threonine + L-methionine + 2 L-valine + 3 L-lysine + 2 L-phenylalanine + L-tyrosine  (cytoplasm)

8451. r_KLMA_30269_SP_degradation
   27 ATP + 27 H2O + KLMA 30269 sp -> 27 H+ + 27 ADP + 27 phosphate + 2 L-glycine + 5 L-serine + L-glutamine + L-aspartate + 3 L-alanine + L-arginine + L-methionine + 3 L-valine + 3 L-lysine + L-histidine  (cytoplasm)

8452. r_KLMA_30274_SP_degradation
   27 ATP + 27 H2O + KLMA 30274 sp -> 27 H+ + 27 ADP + 27 phosphate + L-serine + 2 L-arginine + L-cysteine + L-methionine + 6 L-leucine + 2 L-valine + 2 L-isoleucine + L-histidine + 2 L-phenylalanine + 3 L-tyrosine  (cytoplasm)

8453. r_KLMA_30276_SP_degradation
   27 ATP + 27 H2O + KLMA 30276 sp -> 27 H+ + 27 ADP + 27 phosphate + 2 L-glycine + L-serine + 3 L-glutamate + L-glutamine + 2 L-aspartate + L-asparagine + L-methionine + 2 L-leucine + L-valine + 2 L-lysine + 2 L-proline + 3 L-histidine  (cytoplasm)

8454. r_KLMA_30281_SP_degradation
   27 ATP + 27 H2O + KLMA 30281 sp -> 27 H+ + 27 ADP + 27 phosphate + L-glycine + L-serine + 2 L-alanine + 2 L-asparagine + 2 L-arginine + L-threonine + 2 L-methionine + 3 L-leucine + 2 L-valine + 2 L-isoleucine + L-histidine + L-phenylalanine + L-tyrosine  (cytoplasm)

8455. r_KLMA_30292_subunit_degradation
   295 ATP + 295 H2O + KLMA 30292 subunit -> 295 H+ + 295 ADP + 295 phosphate + 17 L-glycine + 21 L-serine + 14 L-glutamate + 9 L-glutamine + 14 L-aspartate + 9 L-alanine + 5 L-asparagine + 10 L-arginine + 11 L-threonine + L-cysteine + 2 L-tryptophan + 3 L-methionine + 32 L-leucine + 14 L-valine + 16 L-isoleucine + 19 L-lysine + 15 L-proline + 4 L-histidine + 4 L-phenylalanine + 8 L-tyrosine  (cytoplasm)

8456. r_KLMA_30300_subunit_degradation
   2034 ATP + 2034 H2O + KLMA 30300 subunit -> 2034 H+ + 2034 ADP + 2034 phosphate + 99 L-glycine + 132 L-serine + 151 L-glutamate + 52 L-glutamine + 112 L-aspartate + 89 L-alanine + 87 L-asparagine + 103 L-arginine + 74 L-threonine + 5 L-cysteine + 19 L-tryptophan + 34 L-methionine + 134 L-leucine + 74 L-valine + 72 L-isoleucine + 138 L-lysine + 58 L-proline + 35 L-histidine + 55 L-phenylalanine + 43 L-tyrosine  (cytoplasm)

8457. r_KLMA_30302_SP_degradation
   27 ATP + 27 H2O + KLMA 30302 sp -> 27 H+ + 27 ADP + 27 phosphate + L-glycine + L-serine + 3 L-glutamate + L-glutamine + L-aspartate + 2 L-alanine + 2 L-asparagine + 3 L-arginine + 2 L-methionine + L-valine + 2 L-isoleucine + L-lysine + L-histidine  (cytoplasm)

8458. r_KLMA_30305_SP_degradation
   27 ATP + 27 H2O + KLMA 30305 sp -> 27 H+ + 27 ADP + 27 phosphate + 4 L-glycine + L-glutamate + L-glutamine + 4 L-alanine + L-methionine + 2 L-leucine + 4 L-valine + L-isoleucine + 2 L-proline + L-tyrosine  (cytoplasm)

8459. r_KLMA_30312_subunit_degradation
   1014 ATP + 1014 H2O + KLMA 30312 subunit -> 1014 H+ + 1014 ADP + 1014 phosphate + 73 L-glycine + 41 L-serine + 43 L-glutamate + 21 L-glutamine + 48 L-aspartate + 69 L-alanine + 44 L-asparagine + 30 L-arginine + 53 L-threonine + 7 L-cysteine + 10 L-tryptophan + 16 L-methionine + 63 L-leucine + 46 L-valine + 49 L-isoleucine + 58 L-lysine + 40 L-proline + 17 L-histidine + 32 L-phenylalanine + 21 L-tyrosine  (cytoplasm)

8460. r_KLMA_30325_subunit_degradation
   599 ATP + 599 H2O + KLMA 30325 subunit -> 599 H+ + 599 ADP + 599 phosphate + 26 L-glycine + 36 L-serine + 20 L-glutamate + 28 L-glutamine + 26 L-aspartate + 25 L-alanine + 26 L-asparagine + 20 L-arginine + 30 L-threonine + 7 L-cysteine + 3 L-tryptophan + 10 L-methionine + 52 L-leucine + 35 L-valine + 26 L-isoleucine + 26 L-lysine + 20 L-proline + 13 L-histidine + 18 L-phenylalanine + 15 L-tyrosine  (cytoplasm)

8461. r_KLMA_30349_SP_degradation
   27 ATP + 27 H2O + KLMA 30349 sp -> 27 H+ + 27 ADP + 27 phosphate + 2 L-glycine + L-serine + L-aspartate + 2 L-asparagine + 3 L-arginine + L-tryptophan + L-methionine + 4 L-leucine + 3 L-valine + 3 L-isoleucine  (cytoplasm)

8462. r_KLMA_30357_SP_degradation
   27 ATP + 27 H2O + KLMA 30357 sp -> 27 H+ + 27 ADP + 27 phosphate + 2 L-glutamate + L-glutamine + L-aspartate + 2 L-asparagine + L-arginine + 2 L-threonine + L-cysteine + L-methionine + 4 L-leucine + L-valine + L-isoleucine + 2 L-lysine + 2 L-tyrosine  (cytoplasm)

8463. r_KLMA_30378_SP_degradation
   27 ATP + 27 H2O + KLMA 30378 sp -> 27 H+ + 27 ADP + 27 phosphate + L-glycine + L-serine + L-glutamate + 2 L-glutamine + L-alanine + 2 L-threonine + L-methionine + 5 L-leucine + 3 L-valine + L-isoleucine + 2 L-lysine + L-phenylalanine  (cytoplasm)

8464. r_KLMA_30412_SP_degradation
   27 ATP + 27 H2O + KLMA 30412 sp -> 27 H+ + 27 ADP + 27 phosphate + 2 L-glycine + 2 L-serine + 2 L-aspartate + 2 L-alanine + 2 L-arginine + L-methionine + L-leucine + L-isoleucine + 3 L-lysine + 4 L-phenylalanine + L-tyrosine  (cytoplasm)

8465. r_KLMA_30424_subunit_degradation
   747 ATP + 747 H2O + KLMA 30424 subunit -> 747 H+ + 747 ADP + 747 phosphate + 45 L-glycine + 43 L-serine + 34 L-glutamate + 21 L-glutamine + 27 L-aspartate + 47 L-alanine + 35 L-asparagine + 20 L-arginine + 29 L-threonine + 5 L-cysteine + 5 L-tryptophan + 6 L-methionine + 51 L-leucine + 40 L-valine + 31 L-isoleucine + 39 L-lysine + 29 L-proline + 10 L-histidine + 28 L-phenylalanine + 31 L-tyrosine  (cytoplasm)

8466. r_KLMA_30430_SP_degradation
   27 ATP + 27 H2O + KLMA 30430 sp -> 27 H+ + 27 ADP + 27 phosphate + L-glycine + 3 L-serine + 2 L-glutamine + 3 L-aspartate + L-alanine + L-asparagine + L-arginine + L-threonine + L-methionine + 2 L-leucine + L-valine + L-isoleucine + L-lysine + L-phenylalanine + L-tyrosine  (cytoplasm)

8467. r_KLMA_30456_SP_degradation
   27 ATP + 27 H2O + KLMA 30456 sp -> 27 H+ + 27 ADP + 27 phosphate + L-serine + L-glutamate + L-glutamine + 2 L-aspartate + L-asparagine + 4 L-threonine + L-tryptophan + L-methionine + L-leucine + 2 L-valine + 2 L-proline + 2 L-phenylalanine + 2 L-tyrosine  (cytoplasm)

8468. r_KLMA_30505_SP_degradation
   27 ATP + 27 H2O + KLMA 30505 sp -> 27 H+ + 27 ADP + 27 phosphate + 2 L-serine + 2 L-alanine + L-asparagine + 2 L-arginine + 3 L-threonine + L-methionine + 2 L-leucine + L-valine + 4 L-lysine + 2 L-proline + L-tyrosine  (cytoplasm)

8469. r_KLMA_30527_subunit_degradation
   916 ATP + 916 H2O + KLMA 30527 subunit -> 916 H+ + 916 ADP + 916 phosphate + 61 L-glycine + 58 L-serine + 44 L-glutamate + 22 L-glutamine + 34 L-aspartate + 63 L-alanine + 40 L-asparagine + 22 L-arginine + 38 L-threonine + 10 L-cysteine + 9 L-tryptophan + 13 L-methionine + 60 L-leucine + 53 L-valine + 48 L-isoleucine + 49 L-lysine + 34 L-proline + 11 L-histidine + 18 L-phenylalanine + 19 L-tyrosine  (cytoplasm)

8470. r_KLMA_30530_subunit_degradation
   742 ATP + 742 H2O + KLMA 30530 subunit -> 742 H+ + 742 ADP + 742 phosphate + 40 L-glycine + 45 L-serine + 33 L-glutamate + 19 L-glutamine + 30 L-aspartate + 64 L-alanine + 27 L-asparagine + 26 L-arginine + 24 L-threonine + 6 L-cysteine + 5 L-tryptophan + 17 L-methionine + 51 L-leucine + 38 L-valine + 30 L-isoleucine + 34 L-lysine + 26 L-proline + 22 L-histidine + 18 L-phenylalanine + 17 L-tyrosine  (cytoplasm)

8471. r_KLMA_30539_SP_degradation
   27 ATP + 27 H2O + KLMA 30539 sp -> 27 H+ + 27 ADP + 27 phosphate + L-glycine + L-serine + 2 L-glutamate + L-glutamine + L-alanine + 2 L-asparagine + L-arginine + L-threonine + L-methionine + L-leucine + L-valine + 3 L-lysine + 2 L-proline + 3 L-tyrosine  (cytoplasm)

8472. r_KLMA_30545_SP_degradation
   27 ATP + 27 H2O + KLMA 30545 sp -> 27 H+ + 27 ADP + 27 phosphate + 2 L-serine + 4 L-glutamine + 2 L-alanine + 3 L-asparagine + 2 L-threonine + 2 L-methionine + 2 L-valine + 2 L-lysine + L-proline + L-tyrosine  (cytoplasm)

8473. r_KLMA_30617_SP_degradation
   27 ATP + 27 H2O + KLMA 30617 sp -> 27 H+ + 27 ADP + 27 phosphate + L-glycine + 2 L-glutamate + L-aspartate + L-alanine + L-asparagine + L-arginine + L-cysteine + L-methionine + L-leucine + 5 L-valine + 2 L-lysine + 4 L-phenylalanine  (cytoplasm)

8474. r_KLMA_30631_subunit_degradation
   521 ATP + 521 H2O + KLMA 30631 subunit -> 521 H+ + 521 ADP + 521 phosphate + 34 L-glycine + 25 L-serine + 31 L-glutamate + 14 L-glutamine + 17 L-aspartate + 37 L-alanine + 20 L-asparagine + 24 L-arginine + 25 L-threonine + 2 L-cysteine + 7 L-tryptophan + 8 L-methionine + 35 L-leucine + 27 L-valine + 15 L-isoleucine + 28 L-lysine + 15 L-proline + 5 L-histidine + 15 L-phenylalanine + 18 L-tyrosine  (cytoplasm)

8475. r_KLMA_30640_subunit_degradation
   484 ATP + 484 H2O + KLMA 30640 subunit -> 484 H+ + 484 ADP + 484 phosphate + 37 L-glycine + 28 L-serine + 15 L-glutamate + 8 L-glutamine + 23 L-aspartate + 29 L-alanine + 18 L-asparagine + 13 L-arginine + 18 L-threonine + 7 L-cysteine + 7 L-tryptophan + 3 L-methionine + 35 L-leucine + 26 L-valine + 17 L-isoleucine + 28 L-lysine + 20 L-proline + 11 L-histidine + 13 L-phenylalanine + 18 L-tyrosine  (cytoplasm)

8476. r_KLMA_30654_subunit_degradation
   865 ATP + 865 H2O + KLMA 30654 subunit -> 865 H+ + 865 ADP + 865 phosphate + 28 L-glycine + 62 L-serine + 37 L-glutamate + 41 L-glutamine + 34 L-aspartate + 47 L-alanine + 34 L-asparagine + 26 L-arginine + 38 L-threonine + 6 L-cysteine + 10 L-tryptophan + 15 L-methionine + 57 L-leucine + 37 L-valine + 31 L-isoleucine + 40 L-lysine + 30 L-proline + 17 L-histidine + 38 L-phenylalanine + 39 L-tyrosine  (cytoplasm)

8477. r_KLMA_30672_subunit_degradation
   770 ATP + 770 H2O + KLMA 30672 subunit -> 770 H+ + 770 ADP + 770 phosphate + 51 L-glycine + 61 L-serine + 23 L-glutamate + 11 L-glutamine + 28 L-aspartate + 50 L-alanine + 25 L-asparagine + 22 L-arginine + 32 L-threonine + 7 L-cysteine + 12 L-tryptophan + 16 L-methionine + 50 L-leucine + 30 L-valine + 44 L-isoleucine + 32 L-lysine + 20 L-proline + 9 L-histidine + 46 L-phenylalanine + 25 L-tyrosine  (cytoplasm)

8478. r_KLMA_30679_subunit_degradation
   378 ATP + 378 H2O + KLMA 30679 subunit -> 378 H+ + 378 ADP + 378 phosphate + 12 L-glycine + 18 L-serine + 21 L-glutamate + 12 L-glutamine + 24 L-aspartate + 19 L-alanine + 13 L-asparagine + 18 L-arginine + 13 L-threonine + 5 L-cysteine + L-tryptophan + 6 L-methionine + 33 L-leucine + 10 L-valine + 20 L-isoleucine + 22 L-lysine + 12 L-proline + 6 L-histidine + 13 L-phenylalanine + 14 L-tyrosine  (cytoplasm)

8479. r_KLMA_30695_subunit_degradation
   673 ATP + 673 H2O + KLMA 30695 subunit -> 673 H+ + 673 ADP + 673 phosphate + 42 L-glycine + 37 L-serine + 36 L-glutamate + 9 L-glutamine + 38 L-aspartate + 36 L-alanine + 20 L-asparagine + 21 L-arginine + 21 L-threonine + 5 L-cysteine + 6 L-tryptophan + 12 L-methionine + 47 L-leucine + 34 L-valine + 36 L-isoleucine + 41 L-lysine + 26 L-proline + 10 L-histidine + 21 L-phenylalanine + 21 L-tyrosine  (cytoplasm)

8480. r_KLMA_30722_subunit_degradation
   834 ATP + 834 H2O + KLMA 30722 subunit -> 834 H+ + 834 ADP + 834 phosphate + 42 L-glycine + 50 L-serine + 32 L-glutamate + 23 L-glutamine + 34 L-aspartate + 53 L-alanine + 25 L-asparagine + 30 L-arginine + 46 L-threonine + 5 L-cysteine + 8 L-tryptophan + 18 L-methionine + 63 L-leucine + 52 L-valine + 32 L-isoleucine + 46 L-lysine + 29 L-proline + 10 L-histidine + 19 L-phenylalanine + 26 L-tyrosine  (cytoplasm)

8481. r_KLMA_40003_SP_degradation
   31 ATP + 31 H2O + KLMA 40003 sp -> 31 H+ + 31 ADP + 31 phosphate + 4 L-glycine + L-serine + L-glutamate + L-aspartate + 5 L-alanine + L-arginine + L-threonine + L-methionine + 5 L-leucine + L-valine + L-isoleucine + L-lysine + L-tyrosine  (cytoplasm)

8482. r_KLMA_40009_SP_degradation
   27 ATP + 27 H2O + KLMA 40009 sp -> 27 H+ + 27 ADP + 27 phosphate + 5 L-glycine + L-serine + 2 L-glutamine + L-methionine + 2 L-leucine + 4 L-valine + L-isoleucine + L-proline + 3 L-phenylalanine + L-tyrosine  (cytoplasm)

8483. r_KLMA_40019_SP_degradation
   27 ATP + 27 H2O + KLMA 40019 sp -> 27 H+ + 27 ADP + 27 phosphate + L-glycine + 6 L-serine + 2 L-glutamate + 3 L-aspartate + L-alanine + L-asparagine + 2 L-arginine + L-methionine + L-leucine + 2 L-valine + L-isoleucine  (cytoplasm)

8484. r_KLMA_40047_subunit_degradation
   540 ATP + 540 H2O + KLMA 40047 subunit -> 540 H+ + 540 ADP + 540 phosphate + 33 L-glycine + 35 L-serine + 20 L-glutamate + 11 L-glutamine + 23 L-aspartate + 36 L-alanine + 24 L-asparagine + 14 L-arginine + 23 L-threonine + 12 L-cysteine + 4 L-tryptophan + 10 L-methionine + 36 L-leucine + 31 L-valine + 24 L-isoleucine + 33 L-lysine + 14 L-proline + 9 L-histidine + 13 L-phenylalanine + 12 L-tyrosine  (cytoplasm)

8485. r_KLMA_40070_SP_degradation
   27 ATP + 27 H2O + KLMA 40070 sp -> 27 H+ + 27 ADP + 27 phosphate + L-glycine + 2 L-serine + L-glutamate + L-aspartate + 2 L-arginine + L-threonine + L-methionine + L-leucine + 2 L-valine + 3 L-isoleucine + 3 L-lysine + L-histidine + 2 L-phenylalanine  (cytoplasm)

8486. r_KLMA_40083_subunit_degradation
   611 ATP + 611 H2O + KLMA 40083 subunit -> 611 H+ + 611 ADP + 611 phosphate + 30 L-glycine + 42 L-serine + 28 L-glutamate + 16 L-glutamine + 21 L-aspartate + 41 L-alanine + 21 L-asparagine + 21 L-arginine + 21 L-threonine + 6 L-cysteine + 6 L-tryptophan + 10 L-methionine + 45 L-leucine + 31 L-valine + 27 L-isoleucine + 29 L-lysine + 28 L-proline + 16 L-histidine + 17 L-phenylalanine + 15 L-tyrosine  (cytoplasm)

8487. r_KLMA_40084_SP_degradation
   27 ATP + 27 H2O + KLMA 40084 sp -> 27 H+ + 27 ADP + 27 phosphate + L-glycine + L-serine + 2 L-glutamate + 2 L-glutamine + 4 L-alanine + L-asparagine + 2 L-methionine + 3 L-leucine + L-isoleucine + 3 L-proline + L-tyrosine  (cytoplasm)

8488. r_KLMA_40087_SP_degradation
   27 ATP + 27 H2O + KLMA 40087 sp -> 27 H+ + 27 ADP + 27 phosphate + L-glycine + L-serine + 3 L-glutamate + 2 L-aspartate + L-alanine + 3 L-threonine + L-methionine + 2 L-leucine + L-valine + L-isoleucine + 2 L-lysine + 2 L-proline + L-tyrosine  (cytoplasm)

8489. r_KLMA_40110_subunit_degradation
   652 ATP + 652 H2O + KLMA 40110 subunit -> 652 H+ + 652 ADP + 652 phosphate + 24 L-glycine + 37 L-serine + 31 L-glutamate + 25 L-glutamine + 27 L-aspartate + 48 L-alanine + 24 L-asparagine + 18 L-arginine + 28 L-threonine + 5 L-cysteine + 3 L-tryptophan + 12 L-methionine + 48 L-leucine + 37 L-valine + 23 L-isoleucine + 38 L-lysine + 25 L-proline + 11 L-histidine + 23 L-phenylalanine + 16 L-tyrosine  (cytoplasm)

8490. r_KLMA_40126_SP_degradation
   27 ATP + 27 H2O + KLMA 40126 sp -> 27 H+ + 27 ADP + 27 phosphate + L-alanine + L-arginine + L-threonine + 2 L-cysteine + 2 L-tryptophan + L-methionine + 7 L-leucine + L-valine + 4 L-isoleucine + L-phenylalanine  (cytoplasm)

8491. r_KLMA_40139_subunit_degradation
   704 ATP + 704 H2O + KLMA 40139 subunit -> 704 H+ + 704 ADP + 704 phosphate + 34 L-glycine + 44 L-serine + 42 L-glutamate + 27 L-glutamine + 22 L-aspartate + 39 L-alanine + 20 L-asparagine + 22 L-arginine + 25 L-threonine + 8 L-cysteine + 3 L-tryptophan + 10 L-methionine + 56 L-leucine + 35 L-valine + 34 L-isoleucine + 37 L-lysine + 33 L-proline + 11 L-histidine + 19 L-phenylalanine + 22 L-tyrosine  (cytoplasm)

8492. r_KLMA_40176_SP_degradation
   27 ATP + 27 H2O + KLMA 40176 sp -> 27 H+ + 27 ADP + 27 phosphate + L-glycine + 2 L-serine + 2 L-glutamate + L-glutamine + 4 L-alanine + L-asparagine + 2 L-arginine + 2 L-threonine + L-cysteine + L-tryptophan + L-methionine + L-leucine + L-isoleucine + L-phenylalanine  (cytoplasm)

8493. r_KLMA_40178_subunit_degradation
   500 ATP + 500 H2O + KLMA 40178 subunit -> 500 H+ + 500 ADP + 500 phosphate + 23 L-glycine + 26 L-serine + 27 L-glutamate + 18 L-glutamine + 19 L-aspartate + 25 L-alanine + 10 L-asparagine + 18 L-arginine + 23 L-threonine + 2 L-cysteine + 6 L-tryptophan + 9 L-methionine + 29 L-leucine + 22 L-valine + 26 L-isoleucine + 32 L-lysine + 28 L-proline + 7 L-histidine + 19 L-phenylalanine + 17 L-tyrosine  (cytoplasm)

8494. r_KLMA_40179_SP_degradation
   27 ATP + 27 H2O + KLMA 40179 sp -> 27 H+ + 27 ADP + 27 phosphate + L-glycine + 2 L-glutamate + 2 L-glutamine + 2 L-aspartate + 2 L-alanine + L-asparagine + L-cysteine + L-methionine + 4 L-leucine + L-valine + L-isoleucine + L-lysine + L-proline + L-tyrosine  (cytoplasm)

8495. r_KLMA_40217_SP_degradation
   27 ATP + 27 H2O + KLMA 40217 sp -> 27 H+ + 27 ADP + 27 phosphate + L-glycine + 4 L-serine + 2 L-glutamate + L-aspartate + 2 L-alanine + 2 L-asparagine + L-arginine + L-methionine + 2 L-histidine + 5 L-tyrosine  (cytoplasm)

8496. r_KLMA_40238_subunit_degradation
   661 ATP + 661 H2O + KLMA 40238 subunit -> 661 H+ + 661 ADP + 661 phosphate + 35 L-glycine + 58 L-serine + 29 L-glutamate + 15 L-glutamine + 34 L-aspartate + 24 L-alanine + 19 L-asparagine + 27 L-arginine + 26 L-threonine + 8 L-cysteine + 8 L-tryptophan + 15 L-methionine + 46 L-leucine + 22 L-valine + 23 L-isoleucine + 37 L-lysine + 31 L-proline + 13 L-histidine + 21 L-phenylalanine + 19 L-tyrosine  (cytoplasm)

8497. r_KLMA_40257_SP_degradation
   27 ATP + 27 H2O + KLMA 40257 sp -> 27 H+ + 27 ADP + 27 phosphate + 2 L-glycine + 4 L-serine + 2 L-glutamate + 2 L-glutamine + L-alanine + 2 L-arginine + 2 L-methionine + 3 L-leucine + L-isoleucine + L-proline + L-phenylalanine  (cytoplasm)

8498. r_KLMA_40259_subunit_degradation
   757 ATP + 757 H2O + KLMA 40259 subunit -> 757 H+ + 757 ADP + 757 phosphate + 66 L-glycine + 48 L-serine + 31 L-glutamate + 15 L-glutamine + 30 L-aspartate + 47 L-alanine + 23 L-asparagine + 20 L-arginine + 34 L-threonine + 10 L-cysteine + 3 L-tryptophan + 25 L-methionine + 40 L-leucine + 35 L-valine + 39 L-isoleucine + 40 L-lysine + 30 L-proline + 10 L-histidine + 18 L-phenylalanine + 20 L-tyrosine  (cytoplasm)

8499. r_KLMA_40267_SP_degradation
   27 ATP + 27 H2O + KLMA 40267 sp -> 27 H+ + 27 ADP + 27 phosphate + 2 L-glycine + L-serine + L-alanine + 4 L-arginine + 2 L-threonine + L-cysteine + L-methionine + 3 L-leucine + 2 L-valine + L-isoleucine + L-proline + 2 L-tyrosine  (cytoplasm)

8500. r_KLMA_40309_SP_degradation
   27 ATP + 27 H2O + KLMA 40309 sp -> 27 H+ + 27 ADP + 27 phosphate + 4 L-serine + L-glutamate + L-alanine + 3 L-methionine + 3 L-leucine + 3 L-valine + 2 L-isoleucine + 3 L-phenylalanine + L-tyrosine  (cytoplasm)

8501. r_KLMA_40337_SP_degradation
   27 ATP + 27 H2O + KLMA 40337 sp -> 27 H+ + 27 ADP + 27 phosphate + 2 L-serine + 3 L-glutamate + 2 L-glutamine + L-aspartate + L-alanine + L-asparagine + L-tryptophan + L-methionine + L-leucine + L-valine + L-isoleucine + 2 L-lysine + L-proline + L-histidine + L-phenylalanine + L-tyrosine  (cytoplasm)

8502. r_KLMA_40343_SP_degradation
   27 ATP + 27 H2O + KLMA 40343 sp -> 27 H+ + 27 ADP + 27 phosphate + L-glycine + L-serine + 2 L-alanine + L-asparagine + 2 L-threonine + 2 L-cysteine + L-methionine + 3 L-leucine + 4 L-valine + 2 L-isoleucine + 2 L-phenylalanine  (cytoplasm)

8503. r_KLMA_40344_subunit_degradation
   620 ATP + 620 H2O + KLMA 40344 subunit -> 620 H+ + 620 ADP + 620 phosphate + 22 L-glycine + 26 L-serine + 26 L-glutamate + 16 L-glutamine + 42 L-aspartate + 22 L-alanine + 31 L-asparagine + 19 L-arginine + 27 L-threonine + 11 L-cysteine + 8 L-tryptophan + 11 L-methionine + 47 L-leucine + 32 L-valine + 30 L-isoleucine + 46 L-lysine + 18 L-proline + 9 L-histidine + 20 L-phenylalanine + 15 L-tyrosine  (cytoplasm)

8504. r_KLMA_40359_SP_degradation
   27 ATP + 27 H2O + KLMA 40359 sp -> 27 H+ + 27 ADP + 27 phosphate + L-serine + L-glutamate + 3 L-alanine + L-asparagine + 2 L-cysteine + L-tryptophan + L-methionine + 2 L-leucine + L-valine + 2 L-isoleucine + L-lysine + L-proline + 2 L-phenylalanine + 2 L-tyrosine  (cytoplasm)

8505. r_KLMA_40361_SP_degradation
   27 ATP + 27 H2O + KLMA 40361 sp -> 27 H+ + 27 ADP + 27 phosphate + 3 L-serine + 2 L-glutamate + L-glutamine + L-alanine + L-asparagine + L-arginine + L-methionine + L-leucine + 2 L-isoleucine + L-lysine + 6 L-phenylalanine + L-tyrosine  (cytoplasm)

8506. r_KLMA_40391_SP_degradation
   27 ATP + 27 H2O + KLMA 40391 sp -> 27 H+ + 27 ADP + 27 phosphate + L-glycine + L-serine + 2 L-glutamine + 2 L-aspartate + 3 L-alanine + L-arginine + L-methionine + 2 L-leucine + 3 L-valine + 2 L-isoleucine + L-lysine + L-proline + L-tyrosine  (cytoplasm)

8507. r_KLMA_40404_subunit_degradation
   668 ATP + 668 H2O + KLMA 40404 subunit -> 668 H+ + 668 ADP + 668 phosphate + 44 L-glycine + 26 L-serine + 32 L-glutamate + 20 L-glutamine + 28 L-aspartate + 48 L-alanine + 23 L-asparagine + 18 L-arginine + 33 L-threonine + 9 L-cysteine + 6 L-tryptophan + 8 L-methionine + 33 L-leucine + 44 L-valine + 37 L-isoleucine + 36 L-lysine + 21 L-proline + 9 L-histidine + 23 L-phenylalanine + 17 L-tyrosine  (cytoplasm)

8508. r_KLMA_40436_SP_degradation
   27 ATP + 27 H2O + KLMA 40436 sp -> 27 H+ + 27 ADP + 27 phosphate + L-glycine + 3 L-serine + 2 L-glutamate + 2 L-glutamine + L-arginine + L-methionine + 2 L-leucine + 4 L-lysine + 3 L-proline + L-histidine + L-tyrosine  (cytoplasm)

8509. r_KLMA_40445_SP_degradation
   27 ATP + 27 H2O + KLMA 40445 sp -> 27 H+ + 27 ADP + 27 phosphate + L-glutamine + 3 L-alanine + L-arginine + 2 L-methionine + L-leucine + 2 L-valine + 3 L-lysine + 2 L-proline + L-histidine + 4 L-phenylalanine + L-tyrosine  (cytoplasm)

8510. r_KLMA_40459_SP_degradation
   27 ATP + 27 H2O + KLMA 40459 sp -> 27 H+ + 27 ADP + 27 phosphate + 2 L-serine + L-glutamate + 2 L-glutamine + 2 L-aspartate + 2 L-asparagine + L-arginine + L-cysteine + L-methionine + L-valine + L-isoleucine + L-lysine + L-histidine + 3 L-phenylalanine + 2 L-tyrosine  (cytoplasm)

8511. r_KLMA_40467_SP_degradation
   27 ATP + 27 H2O + KLMA 40467 sp -> 27 H+ + 27 ADP + 27 phosphate + 2 L-glycine + L-serine + L-aspartate + L-asparagine + L-arginine + L-cysteine + 2 L-methionine + 4 L-leucine + 3 L-valine + L-isoleucine + L-proline + 2 L-phenylalanine + L-tyrosine  (cytoplasm)

8512. r_KLMA_40468_SP_degradation
   27 ATP + 27 H2O + KLMA 40468 sp -> 27 H+ + 27 ADP + 27 phosphate + 2 L-serine + 2 L-glutamine + 3 L-alanine + L-asparagine + 3 L-arginine + 3 L-threonine + L-methionine + L-leucine + 2 L-valine + L-lysine + 2 L-phenylalanine  (cytoplasm)

8513. r_KLMA_40470_subunit_degradation
   557 ATP + 557 H2O + KLMA 40470 subunit -> 557 H+ + 557 ADP + 557 phosphate + 31 L-glycine + 26 L-serine + 23 L-glutamate + 14 L-glutamine + 33 L-aspartate + 28 L-alanine + 16 L-asparagine + 19 L-arginine + 31 L-threonine + 2 L-cysteine + 5 L-tryptophan + 10 L-methionine + 35 L-leucine + 31 L-valine + 30 L-isoleucine + 40 L-lysine + 15 L-proline + 7 L-histidine + 16 L-phenylalanine + 18 L-tyrosine  (cytoplasm)

8514. r_KLMA_40471_SP_degradation
   27 ATP + 27 H2O + KLMA 40471 sp -> 27 H+ + 27 ADP + 27 phosphate + 2 L-serine + 2 L-glutamate + L-alanine + 2 L-asparagine + L-arginine + L-methionine + 2 L-leucine + 2 L-valine + 3 L-isoleucine + L-lysine + 2 L-proline + L-histidine + L-tyrosine  (cytoplasm)

8515. r_KLMA_40486_SP_degradation
   27 ATP + 27 H2O + KLMA 40486 sp -> 27 H+ + 27 ADP + 27 phosphate + 3 L-glycine + L-glutamate + 2 L-alanine + 2 L-asparagine + L-arginine + L-threonine + L-methionine + L-leucine + 2 L-valine + 5 L-lysine + 2 L-proline  (cytoplasm)

8516. r_KLMA_40488_subunit_degradation
   512 ATP + 512 H2O + KLMA 40488 subunit -> 512 H+ + 512 ADP + 512 phosphate + 15 L-glycine + 38 L-serine + 22 L-glutamate + 19 L-glutamine + 27 L-aspartate + 17 L-alanine + 26 L-asparagine + 16 L-arginine + 17 L-threonine + 5 L-cysteine + 3 L-tryptophan + 9 L-methionine + 42 L-leucine + 24 L-valine + 33 L-isoleucine + 30 L-lysine + 11 L-proline + 9 L-histidine + 17 L-phenylalanine + 15 L-tyrosine  (cytoplasm)

8517. r_KLMA_40491_SP_degradation
   27 ATP + 27 H2O + KLMA 40491 sp -> 27 H+ + 27 ADP + 27 phosphate + 3 L-glycine + 3 L-serine + 3 L-alanine + L-asparagine + L-threonine + L-methionine + L-leucine + 5 L-valine + L-isoleucine + L-lysine + L-phenylalanine  (cytoplasm)

8518. r_KLMA_40509_SP_degradation
   27 ATP + 27 H2O + KLMA 40509 sp -> 27 H+ + 27 ADP + 27 phosphate + L-glycine + L-glutamine + 2 L-alanine + 3 L-threonine + L-cysteine + L-tryptophan + L-methionine + L-leucine + 3 L-valine + 3 L-isoleucine + L-lysine + L-proline + 2 L-tyrosine  (cytoplasm)

8519. r_KLMA_40511_SP_degradation
   27 ATP + 27 H2O + KLMA 40511 sp -> 27 H+ + 27 ADP + 27 phosphate + 2 L-glycine + 2 L-alanine + L-arginine + L-threonine + L-tryptophan + L-methionine + L-leucine + 2 L-valine + 2 L-lysine + 4 L-proline + 3 L-phenylalanine + L-tyrosine  (cytoplasm)

8520. r_KLMA_40528_SP_degradation
   27 ATP + 27 H2O + KLMA 40528 sp -> 27 H+ + 27 ADP + 27 phosphate + 4 L-serine + L-alanine + L-asparagine + L-methionine + 2 L-leucine + L-valine + 2 L-isoleucine + L-proline + 7 L-phenylalanine + L-tyrosine  (cytoplasm)

8521. r_KLMA_40569_SP_degradation
   27 ATP + 27 H2O + KLMA 40569 sp -> 27 H+ + 27 ADP + 27 phosphate + L-glycine + 3 L-serine + L-glutamate + L-glutamine + 3 L-alanine + L-asparagine + 3 L-arginine + L-threonine + L-methionine + L-lysine + 3 L-proline + L-phenylalanine + L-tyrosine  (cytoplasm)

8522. r_KLMA_40583_SP_degradation
   27 ATP + 27 H2O + KLMA 40583 sp -> 27 H+ + 27 ADP + 27 phosphate + 5 L-serine + L-alanine + 2 L-arginine + L-methionine + 2 L-leucine + 3 L-valine + L-isoleucine + 3 L-lysine + L-proline + L-phenylalanine + L-tyrosine  (cytoplasm)

8523. r_KLMA_40588_subunit_degradation
   750 ATP + 750 H2O + KLMA 40588 subunit -> 750 H+ + 750 ADP + 750 phosphate + 18 L-glycine + 58 L-serine + 44 L-glutamate + 13 L-glutamine + 30 L-aspartate + 17 L-alanine + 40 L-asparagine + 31 L-arginine + 36 L-threonine + 13 L-cysteine + 2 L-tryptophan + 14 L-methionine + 39 L-leucine + 35 L-valine + 41 L-isoleucine + 55 L-lysine + 35 L-proline + 8 L-histidine + 29 L-phenylalanine + 20 L-tyrosine  (cytoplasm)

8524. r_KLMA_40592_SP_degradation
   24 ATP + 24 H2O + KLMA 40592 sp -> 24 H+ + 24 ADP + 24 phosphate + 2 L-serine + L-alanine + L-asparagine + L-arginine + L-cysteine + L-tryptophan + L-methionine + 6 L-leucine + 2 L-valine + L-isoleucine + L-lysine + L-phenylalanine  (cytoplasm)

8525. r_KLMA_40624_subunit_degradation
   501 ATP + 501 H2O + KLMA 40624 subunit -> 501 H+ + 501 ADP + 501 phosphate + 36 L-glycine + 24 L-serine + 26 L-glutamate + 8 L-glutamine + 17 L-aspartate + 34 L-alanine + 23 L-asparagine + 12 L-arginine + 24 L-threonine + 12 L-cysteine + 4 L-tryptophan + 17 L-methionine + 27 L-leucine + 29 L-valine + 28 L-isoleucine + 29 L-lysine + 11 L-proline + 9 L-histidine + 8 L-phenylalanine + 9 L-tyrosine  (cytoplasm)

8526. r_KLMA_40627_SP_degradation
   27 ATP + 27 H2O + KLMA 40627 sp -> 27 H+ + 27 ADP + 27 phosphate + L-glycine + 3 L-serine + 3 L-glutamate + L-glutamine + 2 L-aspartate + 2 L-alanine + L-asparagine + 3 L-arginine + L-methionine + L-leucine + L-proline + 2 L-tyrosine  (cytoplasm)

8527. r_KLMA_50001_SP_degradation
   27 ATP + 27 H2O + KLMA 50001 sp -> 27 H+ + 27 ADP + 27 phosphate + L-glycine + 5 L-serine + 5 L-glutamate + L-glutamine + 2 L-alanine + 2 L-asparagine + L-methionine + L-leucine + L-valine + L-lysine + L-phenylalanine  (cytoplasm)

8528. r_KLMA_50012_subunit_degradation
   677 ATP + 677 H2O + KLMA 50012 subunit -> 677 H+ + 677 ADP + 677 phosphate + 44 L-glycine + 34 L-serine + 36 L-glutamate + 16 L-glutamine + 24 L-aspartate + 53 L-alanine + 25 L-asparagine + 19 L-arginine + 36 L-threonine + 4 L-cysteine + 5 L-tryptophan + 6 L-methionine + 37 L-leucine + 44 L-valine + 36 L-isoleucine + 35 L-lysine + 19 L-proline + 8 L-histidine + 21 L-phenylalanine + 20 L-tyrosine  (cytoplasm)

8529. r_KLMA_50020_SP_degradation
   27 ATP + 27 H2O + KLMA 50020 sp -> 27 H+ + 27 ADP + 27 phosphate + L-glycine + 2 L-serine + L-glutamine + L-aspartate + 2 L-asparagine + L-arginine + L-threonine + L-cysteine + L-methionine + 2 L-leucine + 2 L-valine + 2 L-isoleucine + L-lysine + 2 L-proline + L-phenylalanine  (cytoplasm)

8530. r_KLMA_50032_SP_degradation
   27 ATP + 27 H2O + KLMA 50032 sp -> 27 H+ + 27 ADP + 27 phosphate + L-glycine + L-serine + L-glutamate + L-aspartate + L-asparagine + L-arginine + 2 L-threonine + L-methionine + 5 L-leucine + L-isoleucine + 3 L-lysine + L-phenylalanine + 2 L-tyrosine  (cytoplasm)

8531. r_KLMA_50050_subunit_degradation
   646 ATP + 646 H2O + KLMA 50050 subunit -> 646 H+ + 646 ADP + 646 phosphate + 39 L-glycine + 40 L-serine + 29 L-glutamate + 19 L-glutamine + 24 L-aspartate + 46 L-alanine + 19 L-asparagine + 25 L-arginine + 24 L-threonine + 4 L-cysteine + 2 L-tryptophan + 14 L-methionine + 45 L-leucine + 32 L-valine + 28 L-isoleucine + 34 L-lysine + 22 L-proline + 12 L-histidine + 18 L-phenylalanine + 22 L-tyrosine  (cytoplasm)

8532. r_KLMA_50065_SP_degradation
   27 ATP + 27 H2O + KLMA 50065 sp -> 27 H+ + 27 ADP + 27 phosphate + L-glycine + L-serine + 2 L-glutamate + L-asparagine + 2 L-arginine + L-threonine + 2 L-tryptophan + L-methionine + 3 L-leucine + L-isoleucine + L-lysine + 4 L-phenylalanine + L-tyrosine  (cytoplasm)

8533. r_KLMA_50071_SP_degradation
   27 ATP + 27 H2O + KLMA 50071 sp -> 27 H+ + 27 ADP + 27 phosphate + L-serine + L-glutamine + 4 L-alanine + L-threonine + L-cysteine + L-methionine + 5 L-leucine + 2 L-isoleucine + L-lysine + 2 L-phenylalanine + 2 L-tyrosine  (cytoplasm)

8534. r_KLMA_50095_subunit_degradation
   516 ATP + 516 H2O + KLMA 50095 subunit -> 516 H+ + 516 ADP + 516 phosphate + 23 L-glycine + 34 L-serine + 31 L-glutamate + 10 L-glutamine + 25 L-aspartate + 10 L-alanine + 33 L-asparagine + 21 L-arginine + 17 L-threonine + 5 L-cysteine + 4 L-tryptophan + 5 L-methionine + 38 L-leucine + 25 L-valine + 25 L-isoleucine + 27 L-lysine + 16 L-proline + 9 L-histidine + 23 L-phenylalanine + 17 L-tyrosine  (cytoplasm)

8535. r_KLMA_50104_subunit_degradation
   1242 ATP + 1242 H2O + KLMA 50104 subunit -> 1242 H+ + 1242 ADP + 1242 phosphate + 80 L-glycine + 59 L-serine + 80 L-glutamate + 25 L-glutamine + 74 L-aspartate + 58 L-alanine + 43 L-asparagine + 38 L-arginine + 48 L-threonine + 6 L-cysteine + 8 L-tryptophan + 13 L-methionine + 71 L-leucine + 76 L-valine + 54 L-isoleucine + 86 L-lysine + 32 L-proline + 20 L-histidine + 46 L-phenylalanine + 40 L-tyrosine  (cytoplasm)

8536. r_KLMA_50121_SP_degradation
   27 ATP + 27 H2O + KLMA 50121 sp -> 27 H+ + 27 ADP + 27 phosphate + 3 L-serine + 5 L-glutamate + L-glutamine + L-aspartate + 2 L-alanine + L-asparagine + L-threonine + L-methionine + L-leucine + 2 L-valine + 2 L-lysine + L-tyrosine  (cytoplasm)

8537. r_KLMA_50177_SP_degradation
   27 ATP + 27 H2O + KLMA 50177 sp -> 27 H+ + 27 ADP + 27 phosphate + 2 L-serine + L-glutamine + L-tryptophan + L-methionine + 4 L-leucine + L-valine + 2 L-isoleucine + 2 L-lysine + L-proline + L-histidine + 4 L-phenylalanine + L-tyrosine  (cytoplasm)

8538. r_KLMA_50192_SP_degradation
   27 ATP + 27 H2O + KLMA 50192 sp -> 27 H+ + 27 ADP + 27 phosphate + 2 L-serine + L-glutamate + L-glutamine + 3 L-aspartate + L-alanine + L-arginine + 2 L-threonine + L-methionine + 3 L-leucine + 2 L-isoleucine + L-proline + L-phenylalanine + 2 L-tyrosine  (cytoplasm)

8539. r_KLMA_50231_subunit_degradation
   510 ATP + 510 H2O + KLMA 50231 subunit -> 510 H+ + 510 ADP + 510 phosphate + 31 L-glycine + 27 L-serine + 22 L-glutamate + 20 L-glutamine + 20 L-aspartate + 33 L-alanine + 16 L-asparagine + 16 L-arginine + 25 L-threonine + 2 L-cysteine + 3 L-tryptophan + 10 L-methionine + 41 L-leucine + 27 L-valine + 20 L-isoleucine + 27 L-lysine + 17 L-proline + 9 L-histidine + 14 L-phenylalanine + 14 L-tyrosine  (cytoplasm)

8540. r_KLMA_50235_SP_degradation
   27 ATP + 27 H2O + KLMA 50235 sp -> 27 H+ + 27 ADP + 27 phosphate + 2 L-serine + L-glutamate + L-glutamine + L-asparagine + L-arginine + L-threonine + 3 L-methionine + 4 L-leucine + L-valine + 2 L-isoleucine + L-lysine + L-proline + L-histidine + L-tyrosine  (cytoplasm)

8541. r_KLMA_50250_SP_degradation
   27 ATP + 27 H2O + KLMA 50250 sp -> 27 H+ + 27 ADP + 27 phosphate + L-glycine + 2 L-alanine + L-asparagine + L-arginine + L-tryptophan + L-methionine + 3 L-leucine + L-valine + 2 L-isoleucine + L-lysine + 2 L-histidine + 3 L-phenylalanine + 2 L-tyrosine  (cytoplasm)

8542. r_KLMA_50260_subunit_degradation
   448 ATP + 448 H2O + KLMA 50260 subunit -> 448 H+ + 448 ADP + 448 phosphate + 27 L-glycine + 14 L-serine + 24 L-glutamate + 12 L-glutamine + 18 L-aspartate + 35 L-alanine + 29 L-asparagine + 11 L-arginine + 16 L-threonine + 2 L-cysteine + 8 L-tryptophan + 9 L-methionine + 29 L-leucine + 17 L-valine + 11 L-isoleucine + 30 L-lysine + 14 L-proline + 8 L-histidine + 18 L-phenylalanine + 14 L-tyrosine  (cytoplasm)

8543. r_KLMA_50267_SP_degradation
   27 ATP + 27 H2O + KLMA 50267 sp -> 27 H+ + 27 ADP + 27 phosphate + L-glycine + 3 L-serine + L-aspartate + L-alanine + L-asparagine + 2 L-arginine + L-threonine + L-tryptophan + L-methionine + L-leucine + 5 L-isoleucine + L-lysine + L-proline + L-phenylalanine  (cytoplasm)

8544. r_KLMA_50274_subunit_degradation
   841 ATP + 841 H2O + KLMA 50274 subunit -> 841 H+ + 841 ADP + 841 phosphate + 43 L-glycine + 39 L-serine + 46 L-glutamate + 18 L-glutamine + 51 L-aspartate + 50 L-alanine + 39 L-asparagine + 30 L-arginine + 41 L-threonine + L-cysteine + 12 L-methionine + 51 L-leucine + 51 L-valine + 58 L-isoleucine + 55 L-lysine + 21 L-proline + 9 L-histidine + 20 L-phenylalanine + 13 L-tyrosine  (cytoplasm)

8545. r_KLMA_50284_SP_degradation
   27 ATP + 27 H2O + KLMA 50284 sp -> 27 H+ + 27 ADP + 27 phosphate + 2 L-glycine + 3 L-serine + L-glutamate + 3 L-alanine + L-asparagine + 2 L-threonine + 2 L-methionine + L-leucine + 2 L-valine + 2 L-isoleucine + L-histidine + L-phenylalanine  (cytoplasm)

8546. r_KLMA_50290_SP_degradation
   27 ATP + 27 H2O + KLMA 50290 sp -> 27 H+ + 27 ADP + 27 phosphate + L-glycine + 4 L-serine + L-glutamine + 2 L-aspartate + L-alanine + 2 L-asparagine + 3 L-arginine + 2 L-methionine + L-leucine + L-valine + L-lysine + 2 L-proline  (cytoplasm)

8547. r_KLMA_50295_subunit_degradation
   2139 ATP + 2139 H2O + KLMA 50295 subunit -> 2139 H+ + 2139 ADP + 2139 phosphate + 77 L-glycine + 107 L-serine + 118 L-glutamate + 111 L-glutamine + 95 L-aspartate + 155 L-alanine + 98 L-asparagine + 88 L-arginine + 104 L-threonine + 8 L-cysteine + 11 L-tryptophan + 43 L-methionine + 154 L-leucine + 58 L-valine + 83 L-isoleucine + 113 L-lysine + 98 L-proline + 31 L-histidine + 50 L-phenylalanine + 45 L-tyrosine  (cytoplasm)

8548. r_KLMA_50297_subunit_degradation
   747 ATP + 747 H2O + KLMA 50297 subunit -> 747 H+ + 747 ADP + 747 phosphate + 42 L-glycine + 49 L-serine + 33 L-glutamate + 16 L-glutamine + 33 L-aspartate + 45 L-alanine + 26 L-asparagine + 30 L-arginine + 29 L-threonine + 6 L-cysteine + L-tryptophan + 14 L-methionine + 50 L-leucine + 48 L-valine + 38 L-isoleucine + 31 L-lysine + 24 L-proline + 15 L-histidine + 25 L-phenylalanine + 21 L-tyrosine  (cytoplasm)

8549. r_KLMA_50301_subunit_degradation
   769 ATP + 769 H2O + KLMA 50301 subunit -> 769 H+ + 769 ADP + 769 phosphate + 49 L-glycine + 47 L-serine + 36 L-glutamate + 18 L-glutamine + 36 L-aspartate + 41 L-alanine + 37 L-asparagine + 23 L-arginine + 36 L-threonine + 11 L-cysteine + 5 L-tryptophan + 12 L-methionine + 48 L-leucine + 42 L-valine + 36 L-isoleucine + 40 L-lysine + 23 L-proline + 16 L-histidine + 26 L-phenylalanine + 11 L-tyrosine  (cytoplasm)

8550. r_KLMA_50327_SP_degradation
   27 ATP + 27 H2O + KLMA 50327 sp -> 27 H+ + 27 ADP + 27 phosphate + 3 L-glycine + 3 L-serine + 3 L-glutamate + L-aspartate + 2 L-alanine + L-threonine + L-methionine + 2 L-isoleucine + L-lysine + L-proline + L-histidine + 2 L-phenylalanine  (cytoplasm)

8551. r_KLMA_50333_subunit_degradation
   1339 ATP + 1339 H2O + KLMA 50333 subunit -> 1339 H+ + 1339 ADP + 1339 phosphate + 75 L-glycine + 78 L-serine + 54 L-glutamate + 44 L-glutamine + 56 L-aspartate + 74 L-alanine + 45 L-asparagine + 43 L-arginine + 59 L-threonine + 16 L-cysteine + 6 L-tryptophan + 22 L-methionine + 115 L-leucine + 67 L-valine + 61 L-isoleucine + 57 L-lysine + 61 L-proline + 28 L-histidine + 34 L-phenylalanine + 36 L-tyrosine  (cytoplasm)

8552. r_KLMA_50362_SP_degradation
   27 ATP + 27 H2O + KLMA 50362 sp -> 27 H+ + 27 ADP + 27 phosphate + 3 L-glycine + 2 L-arginine + 2 L-methionine + L-leucine + 5 L-valine + 6 L-isoleucine + 2 L-tyrosine  (cytoplasm)

8553. r_KLMA_50368_SP_degradation
   27 ATP + 27 H2O + KLMA 50368 sp -> 27 H+ + 27 ADP + 27 phosphate + 2 L-glycine + 2 L-alanine + 4 L-arginine + 2 L-threonine + L-methionine + 6 L-leucine + 2 L-valine + L-lysine + L-phenylalanine  (cytoplasm)

8554. r_KLMA_50381_SP_degradation
   27 ATP + 27 H2O + KLMA 50381 sp -> 27 H+ + 27 ADP + 27 phosphate + 4 L-glycine + 4 L-serine + L-glutamate + L-glutamine + L-aspartate + L-alanine + 2 L-threonine + L-methionine + 2 L-valine + 3 L-isoleucine + L-tyrosine  (cytoplasm)

8555. r_KLMA_50390_SP_degradation
   28 ATP + 28 H2O + KLMA 50390 sp -> 28 H+ + 28 ADP + 28 phosphate + L-glycine + 3 L-alanine + 2 L-asparagine + L-arginine + L-threonine + 2 L-methionine + 3 L-leucine + 3 L-valine + L-isoleucine + 5 L-phenylalanine  (cytoplasm)

8556. r_KLMA_50412_SP_degradation
   27 ATP + 27 H2O + KLMA 50412 sp -> 27 H+ + 27 ADP + 27 phosphate + 3 L-serine + L-glutamate + L-alanine + L-methionine + 4 L-leucine + 3 L-valine + 3 L-lysine + L-proline + L-histidine + 3 L-phenylalanine  (cytoplasm)